Synthesis and degradation of ketone bodies in an organism or community that the file does not name
Subsystem of The Consensus Genome-Scale Metabolic Model of Yeast (ModelSEED/ModelSEEDDatabase), a genome-scale metabolic model of an organism or community that the file does not name. It holds 4 reactions and 2 genes.

1. acetyl-CoA C-acetyltransferase (r_0103), EC 2.3.1.9
   2 acetyl-CoA <=> acetoacetyl-CoA + CoA  (cytoplasm)
   Genes: COBRAProtein843
   MetaNetX MNXR95194

2. hydroxymethylglutaryl CoA synthase (r_0559), EC 2.3.3.10
   acetoacetyl-CoA + acetyl-CoA + H2O => 3-hydroxy-3-methylglutaryl-CoA + CoA + H+  (cytoplasm)
   Genes: COBRAProtein666
   KEGG R01978; MetaNetX MNXR107257

3. acetyl-CoA C-acetyltransferase (r_0104), EC 2.3.1.9
   2 acetyl-CoA <=> acetoacetyl-CoA + CoA  (mitochondrion)
   Genes: COBRAProtein843
   MetaNetX MNXR95194

4. hydroxymethylglutaryl CoA synthase (r_0560), EC 2.3.3.10
   acetoacetyl-CoA + acetyl-CoA + H2O => 3-hydroxy-3-methylglutaryl-CoA + CoA + H+  (mitochondrion)
   Genes: COBRAProtein666
   KEGG R01978; MetaNetX MNXR107257

Genes: COBRAProtein843, COBRAProtein666